UTI89 (AuReMe/MeneVal): 2,3-dihydroxybenzoate biosynthesis
Organism: an organism or community that the file does not name
3 reactions and 7 genes.

1. menaquinone-specific isochorismate synthase
   chorismate <-> isochorismate  (cytosol)
   Genes: (UTI89_C0595) or (UTI89_C2549)

2. 2,3-dihydro-2,3-dihydroxybenzoate synthetase, isochroismatase
   H2O + isochorismate -> pyruvate + (2S,3S)-2,3-dihydroxy-2,3-dihydrobenzoate  (cytosol)
   Genes: (UTI89_C0597) or (UTI89_C0970) or (UTI89_C2071) or (UTI89_C1074)

3. 2,3-dihydro-2,3-dihydroxybenzoate
   (2S,3S)-2,3-dihydroxy-2,3-dihydrobenzoate + NAD+ -> NADH + H+ + 2,3-dihydroxybenzoate  (cytosol)
   Genes: UTI89_C0598

Genes: UTI89_C0598, UTI89_C0597, UTI89_C0970, UTI89_C2071, UTI89_C1074, UTI89_C0595, UTI89_C2549